AGORA2 Streptococcus pneumoniae AP200: Glutamate metabolism
Organism: Streptococcus pneumoniae AP200
6 reactions and 5 genes.

- D-Glutamate <=> L-glutamate in the cytosol. glutamate racemase (EC 5.1.1.3), encoded by 574093.3.1996.peg. MetaNetX MNXR31606.
- 2-Oxoglutarate + L-alanine <=> L-glutamate + Pyruvate in the cytosol. L-Alanine Transaminase (EC 2.6.1.2), encoded by 574093.3.2116.peg. Rhea 19456; KEGG R00258; MetaNetX MNXR95698.
- ATP + L-glutamate + Ammonium => ADP + L-glutamine + proton + hydrogenphosphate in the cytosol. Glutamine Synthetase (EC 6.3.1.2), encoded by 574093.3.533_18.peg. Rhea 16172; KEGG R00253; MetaNetX MNXR100024.
- 2 L-glutamate + Nicotinamide adenine dinucleotide phosphate <=> 2-Oxoglutarate + L-glutamine + proton + Nicotinamide adenine dinucleotide phosphate - reduced in the cytosol. L-Glutamate:NADP+ oxidoreductase (transaminating) (EC 1.4.1.13), encoded by unknown gene and SPAP_RS07665. MetaNetX MNXR31609.
- L-glutamate + Water + Nicotinamide adenine dinucleotide phosphate <=> 2-Oxoglutarate + proton + Nicotinamide adenine dinucleotide phosphate - reduced + Ammonium in the cytosol. glutamate dehydrogenase (NADP) (EC 1.4.1.4), encoded by 574093.3.1397_8.peg. MetaNetX MNXR82980.
- 1-Pyrroline-5-carboxylate + 2 Water + Nicotinamide adenine dinucleotide => L-glutamate + proton + Nicotinamide adenine dinucleotide - reduced in the cytosol. 1-pyrroline-5-carboxylate dehydrogenase (EC 1.5.1.12), no gene assigned. MetaNetX MNXR69619.

Genes: 574093.3.2116.peg, 574093.3.533_18.peg, 574093.3.1397_8.peg, SPAP_RS07665, 574093.3.1996.peg